The Consensus Genome-Scale Metabolic Model of Yeast (hongzhonglu/digital_cell_course): Sphingolipid metabolism
Organism: Saccharomyces cerevisiae S288C
73 reactions and 7 genes.

- 3-ketosphinganine + H+ + NADPH => NADP(+) + sphinganine in the endoplasmic reticulum. 3-dehydrosphinganine reductase (EC 1.1.1.102), encoded by TSC10. PMID 18296751, 9804843. model.S(602,36) curated (PR #222)
- ATP + sphinganine => ADP + H+ + sphinganine 1-phosphate in the endoplasmic reticulum. sphingolipid long chain base kinase (sphinganine) (EC 2.7.1.91), encoded by LCB5 or LCB4. PMID 18296751, 9677363.
- sphinganine 1-phosphate => hexadecanal + O-phosphoethanolamine in the endoplasmic reticulum. sphinganine phosphate lyase (EC 4.1.2.27), encoded by DPL1. PMID 18296751, 9334171.
- H2O + mannosylinositol phosphorylceramide A (C24) => ceramide-1 (C24) + mannose-1D-myo-inositol 1-phosphate in the endoplasmic reticulum. IPS phospholipase C (EC 3.1.4.-), encoded by ISC1. PMID 11006294, 18296751.
- ceramide-1 (C24) + H+ + NADPH + oxygen => ceramide-2' (C24) + H2O + NADP(+) in the endoplasmic reticulum. ceramide-1 hydroxylase (24C) (EC 1.-.-.-), encoded by SCS7. PMID 18296751, 9368039.
- H2O + mannosylinositol phosphorylceramide A (C26) => ceramide-1 (C26) + mannose-1D-myo-inositol 1-phosphate in the endoplasmic reticulum. IPS phospholipase C (EC 3.1.4.-), encoded by ISC1. PMID 11006294, 18296751.
- ceramide-1 (C26) + H+ + NADPH + oxygen => ceramide-2' (C26) + H2O + NADP(+) in the endoplasmic reticulum. ceramide-1 hydroxylase (26C) (EC 1.-.-.-), encoded by SCS7. PMID 18296751, 9368039.
- H2O + mannosylinositol phosphorylceramide B' (C24) => ceramide-2' (C24) + mannose-1D-myo-inositol 1-phosphate in the endoplasmic reticulum. IPS phospholipase C (EC 3.1.4.-), encoded by ISC1. PMID 11006294, 18296751.
- H2O + mannosylinositol phosphorylceramide B' (C26) => ceramide-2' (C26) + mannose-1D-myo-inositol 1-phosphate in the endoplasmic reticulum. IPS phospholipase C (EC 3.1.4.-), encoded by ISC1. PMID 11006294, 18296751.
- H2O + mannosylinositol phosphorylceramide B (C24) => ceramide-2 (C24) + mannose-1D-myo-inositol 1-phosphate in the endoplasmic reticulum. IPS phospholipase C (EC 3.1.4.-), encoded by ISC1. PMID 11006294, 18296751.
- ceramide-2 (C24) + H+ + NADPH + oxygen => ceramide-3 (C24) + H2O + NADP(+) in the endoplasmic reticulum. ceramide-3 synthase (24C) (EC 1.-.-.-), encoded by SCS7. PMID 18296751, 9368039.
- ceramide-3 (C24) + H+ + NADPH + oxygen => ceramide-4 (C24) + H2O + NADP(+) in the endoplasmic reticulum. ceramide-4 synthase (24C) (EC 1.-.-.-), encoded by SCS7. PMID 18296751, 9368039.
- H2O + mannosylinositol phosphorylceramide B (C26) => ceramide-2 (C26) + mannose-1D-myo-inositol 1-phosphate in the endoplasmic reticulum. IPS phospholipase C (EC 3.1.4.-), encoded by ISC1. PMID 11006294, 18296751.
- ceramide-2 (C26) + H+ + NADPH + oxygen => ceramide-3 (C26) + H2O + NADP(+) in the endoplasmic reticulum. ceramide-3 synthase (26C) (EC 1.-.-.-), encoded by SCS7. PMID 18296751, 9368039.
- ceramide-3 (C26) + H+ + NADPH + oxygen => ceramide-4 (C26) + H2O + NADP(+) in the endoplasmic reticulum. ceramide-4 synthase (26C) (EC 1.-.-.-), encoded by SCS7. PMID 18296751, 9368039.
- H2O + mannosylinositol phosphorylceramide C (C24) => ceramide-3 (C24) + mannose-1D-myo-inositol 1-phosphate in the endoplasmic reticulum. IPS phospholipase C (EC 3.1.4.-), encoded by ISC1. PMID 11006294, 18296751.
- H2O + mannosylinositol phosphorylceramide C (C26) => ceramide-3 (C26) + mannose-1D-myo-inositol 1-phosphate in the endoplasmic reticulum. IPS phospholipase C (EC 3.1.4.-), encoded by ISC1. PMID 11006294, 18296751.
- H2O + mannosylinositol phosphorylceramide D (C24) => ceramide-4 (C24) + mannose-1D-myo-inositol 1-phosphate in the endoplasmic reticulum. IPS phospholipase C (EC 3.1.4.-), encoded by ISC1. PMID 11006294, 18296751.
- H2O + mannosylinositol phosphorylceramide D (C26) => ceramide-4 (C26) + mannose-1D-myo-inositol 1-phosphate in the endoplasmic reticulum. IPS phospholipase C (EC 3.1.4.-), encoded by ISC1. PMID 11006294, 18296751.
- H2O + inositol phosphomannosylinositol phosphoceramide A (C24) => ceramide-1 (C24) + mannose-(1D-myo-inositol 1-phosphate)2 in the endoplasmic reticulum. IPS phospholipase C (EC 3.1.4.-), encoded by ISC1. PMID 11006294, 18296751.
- H2O + inositol phosphomannosylinositol phosphoceramide A (C26) => ceramide-1 (C26) + mannose-(1D-myo-inositol 1-phosphate)2 in the endoplasmic reticulum. IPS phospholipase C (EC 3.1.4.-), encoded by ISC1. PMID 11006294, 18296751.
- H2O + inositol phosphomannosylinositol phosphoceramide B' (C24) => ceramide-2' (C24) + mannose-(1D-myo-inositol 1-phosphate)2 in the endoplasmic reticulum. IPS phospholipase C (EC 3.1.4.-), encoded by ISC1. PMID 11006294, 18296751.
- H2O + inositol phosphomannosylinositol phosphoceramide B' (C26) => ceramide-2' (C26) + mannose-(1D-myo-inositol 1-phosphate)2 in the endoplasmic reticulum. IPS phospholipase C (EC 3.1.4.-), encoded by ISC1. PMID 11006294, 18296751.
- H2O + inositol phosphomannosylinositol phosphoceramide B (C24) => ceramide-2 (C24) + mannose-(1D-myo-inositol 1-phosphate)2 in the endoplasmic reticulum. IPS phospholipase C (EC 3.1.4.-), encoded by ISC1. PMID 11006294, 18296751.
- H2O + inositol phosphomannosylinositol phosphoceramide B (C26) => ceramide-2 (C26) + mannose-(1D-myo-inositol 1-phosphate)2 in the endoplasmic reticulum. IPS phospholipase C (EC 3.1.4.-), encoded by ISC1. PMID 11006294, 18296751.
- H2O + inositol phosphomannosylinositol phosphoceramide C (C24) => ceramide-3 (C24) + mannose-(1D-myo-inositol 1-phosphate)2 in the endoplasmic reticulum. IPS phospholipase C (EC 3.1.4.-), encoded by ISC1. PMID 11006294, 18296751.
- H2O + inositol phosphomannosylinositol phosphoceramide C (C26) => ceramide-3 (C26) + mannose-(1D-myo-inositol 1-phosphate)2 in the endoplasmic reticulum. IPS phospholipase C (EC 3.1.4.-), encoded by ISC1. PMID 11006294, 18296751.
- H2O + inositol phosphomannosylinositol phosphoceramide D (C24) => ceramide-4 (C24) + mannose-(1D-myo-inositol 1-phosphate)2 in the endoplasmic reticulum. IPS phospholipase C (EC 3.1.4.-), encoded by ISC1. PMID 11006294, 18296751.
- H2O + inositol phosphomannosylinositol phosphoceramide D (C26) => ceramide-4 (C26) + mannose-(1D-myo-inositol 1-phosphate)2 in the endoplasmic reticulum. IPS phospholipase C (EC 3.1.4.-), encoded by ISC1. PMID 11006294, 18296751.
- H2O + inositol-P-ceramide A (C24) => 1D-myo-inositol 3-phosphate + ceramide-1 (C24) + 2 H+ in the mitochondrion. IPS phospholipase C (EC 3.1.4.-), encoded by ISC1. PMID 17880915, 18296751. model.S(606,481) curated (PR #222)
- H2O + inositol-P-ceramide A (C26) => 1D-myo-inositol 3-phosphate + ceramide-1 (C26) + 2 H+ in the mitochondrion. IPS phospholipase C (EC 3.1.4.-), encoded by ISC1. PMID 17880915, 18296751. model.S(606,482) curated (PR #222)
- H2O + inositol-P-ceramide B' (C24) => 1D-myo-inositol 3-phosphate + ceramide-2' (C24) + 2 H+ in the mitochondrion. IPS phospholipase C (EC 3.1.4.-), encoded by ISC1. PMID 17880915, 18296751. model.S(606,483) curated (PR #222)
- H2O + inositol-P-ceramide B' (C26) => 1D-myo-inositol 3-phosphate + ceramide-2' (C26) + 2 H+ in the mitochondrion. IPS phospholipase C (EC 3.1.4.-), encoded by ISC1. PMID 17880915, 18296751. model.S(606,484) curated (PR #222)
- H2O + inositol-P-ceramide B (C24) => 1D-myo-inositol 3-phosphate + ceramide-2 (C24) + 2 H+ in the mitochondrion. IPS phospholipase C (EC 3.1.4.-), encoded by ISC1. PMID 17880915, 18296751. model.S(606,485) curated (PR #222)
- H2O + inositol-P-ceramide B (C26) => 1D-myo-inositol 3-phosphate + ceramide-2 (C26) + 2 H+ in the mitochondrion. IPS phospholipase C (EC 3.1.4.-), encoded by ISC1. PMID 17880915, 18296751. model.S(606,486) curated (PR #222)
- H2O + inositol-P-ceramide C (C24) => 1D-myo-inositol 3-phosphate + ceramide-3 (C24) + 2 H+ in the mitochondrion. IPS phospholipase C (EC 3.1.4.-), encoded by ISC1. PMID 17880915, 18296751. model.S(606,487) curated (PR #222)
- H2O + inositol-P-ceramide C (C26) => 1D-myo-inositol 3-phosphate + ceramide-3 (C26) + 2 H+ in the mitochondrion. IPS phospholipase C (EC 3.1.4.-), encoded by ISC1. PMID 17880915, 18296751. model.S(606,488) curated (PR #222)
- H2O + inositol-P-ceramide D (C24) => 1D-myo-inositol 3-phosphate + ceramide-4 (C24) + 2 H+ in the mitochondrion. IPS phospholipase C (EC 3.1.4.-), encoded by ISC1. PMID 17880915, 18296751. model.S(606,489) curated (PR #222)
- H2O + inositol-P-ceramide D (C26) => 1D-myo-inositol 3-phosphate + ceramide-4 (C26) + 2 H+ in the mitochondrion. IPS phospholipase C (EC 3.1.4.-), encoded by ISC1. PMID 17880915, 18296751. model.S(606,490) curated (PR #222)
- H2O + mannosylinositol phosphorylceramide A (C24) => ceramide-1 (C24) + mannose-1D-myo-inositol 1-phosphate in the mitochondrion. IPS phospholipase C (EC 3.1.4.-), encoded by ISC1. PMID 17880915, 18296751.
- H2O + mannosylinositol phosphorylceramide A (C26) => ceramide-1 (C26) + mannose-1D-myo-inositol 1-phosphate in the mitochondrion. IPS phospholipase C (EC 3.1.4.-), encoded by ISC1. PMID 17880915, 18296751.
- H2O + mannosylinositol phosphorylceramide B' (C24) => ceramide-2' (C24) + mannose-1D-myo-inositol 1-phosphate in the mitochondrion. IPS phospholipase C (EC 3.1.4.-), encoded by ISC1. PMID 17880915, 18296751.
- H2O + mannosylinositol phosphorylceramide B' (C26) => ceramide-2' (C26) + mannose-1D-myo-inositol 1-phosphate in the mitochondrion. IPS phospholipase C (EC 3.1.4.-), encoded by ISC1. PMID 17880915, 18296751.
- H2O + mannosylinositol phosphorylceramide B (C24) => ceramide-2 (C24) + mannose-1D-myo-inositol 1-phosphate in the mitochondrion. IPS phospholipase C (EC 3.1.4.-), encoded by ISC1. PMID 17880915, 18296751.
- H2O + mannosylinositol phosphorylceramide B (C26) => ceramide-2 (C26) + mannose-1D-myo-inositol 1-phosphate in the mitochondrion. IPS phospholipase C (EC 3.1.4.-), encoded by ISC1. PMID 17880915, 18296751.
- H2O + mannosylinositol phosphorylceramide C (C24) => ceramide-3 (C24) + mannose-1D-myo-inositol 1-phosphate in the mitochondrion. IPS phospholipase C (EC 3.1.4.-), encoded by ISC1. PMID 17880915, 18296751.
- H2O + mannosylinositol phosphorylceramide C (C26) => ceramide-3 (C26) + mannose-1D-myo-inositol 1-phosphate in the mitochondrion. IPS phospholipase C (EC 3.1.4.-), encoded by ISC1. PMID 17880915, 18296751.
- H2O + mannosylinositol phosphorylceramide D (C24) => ceramide-4 (C24) + mannose-1D-myo-inositol 1-phosphate in the mitochondrion. IPS phospholipase C (EC 3.1.4.-), encoded by ISC1. PMID 17880915, 18296751.
- H2O + mannosylinositol phosphorylceramide D (C26) => ceramide-4 (C26) + mannose-1D-myo-inositol 1-phosphate in the mitochondrion. IPS phospholipase C (EC 3.1.4.-), encoded by ISC1. PMID 17880915, 18296751.
- H2O + inositol phosphomannosylinositol phosphoceramide A (C24) => ceramide-1 (C24) + mannose-(1D-myo-inositol 1-phosphate)2 in the mitochondrion. IPS phospholipase C (EC 3.1.4.-), encoded by ISC1. PMID 17880915, 18296751.
- H2O + inositol phosphomannosylinositol phosphoceramide A (C26) => ceramide-1 (C26) + mannose-(1D-myo-inositol 1-phosphate)2 in the mitochondrion. IPS phospholipase C (EC 3.1.4.-), encoded by ISC1. PMID 17880915, 18296751.
- H2O + inositol phosphomannosylinositol phosphoceramide B' (C24) => ceramide-2' (C24) + mannose-(1D-myo-inositol 1-phosphate)2 in the mitochondrion. IPS phospholipase C (EC 3.1.4.-), encoded by ISC1. PMID 17880915, 18296751.
- H2O + inositol phosphomannosylinositol phosphoceramide B' (C26) => ceramide-2' (C26) + mannose-(1D-myo-inositol 1-phosphate)2 in the mitochondrion. IPS phospholipase C (EC 3.1.4.-), encoded by ISC1. PMID 17880915, 18296751.
- H2O + inositol phosphomannosylinositol phosphoceramide B (C24) => ceramide-2 (C24) + mannose-(1D-myo-inositol 1-phosphate)2 in the mitochondrion. IPS phospholipase C (EC 3.1.4.-), encoded by ISC1. PMID 17880915, 18296751.
- H2O + inositol phosphomannosylinositol phosphoceramide B (C26) => ceramide-2 (C26) + mannose-(1D-myo-inositol 1-phosphate)2 in the mitochondrion. IPS phospholipase C (EC 3.1.4.-), encoded by ISC1. PMID 17880915, 18296751.
- H2O + inositol phosphomannosylinositol phosphoceramide C (C24) => ceramide-3 (C24) + mannose-(1D-myo-inositol 1-phosphate)2 in the mitochondrion. IPS phospholipase C (EC 3.1.4.-), encoded by ISC1. PMID 17880915, 18296751.
- H2O + inositol phosphomannosylinositol phosphoceramide C (C26) => ceramide-3 (C26) + mannose-(1D-myo-inositol 1-phosphate)2 in the mitochondrion. IPS phospholipase C (EC 3.1.4.-), encoded by ISC1. PMID 17880915, 18296751.
- H2O + inositol phosphomannosylinositol phosphoceramide D (C24) => ceramide-4 (C24) + mannose-(1D-myo-inositol 1-phosphate)2 in the mitochondrion. IPS phospholipase C (EC 3.1.4.-), encoded by ISC1. PMID 17880915, 18296751.
- H2O + inositol phosphomannosylinositol phosphoceramide D (C26) => ceramide-4 (C26) + mannose-(1D-myo-inositol 1-phosphate)2 in the mitochondrion. IPS phospholipase C (EC 3.1.4.-), encoded by ISC1. PMID 17880915, 18296751.
- H2O + inositol-P-ceramide A (C24) => 1D-myo-inositol 1-phosphate + ceramide-1 (C24) + 2 H+ in the endoplasmic reticulum. IPS phospholipase C (EC 3.1.4.-), encoded by ISC1. PMID 11006294, 18296751. model.S(602,511) curated (PR #222)
- H2O + inositol-P-ceramide A (C26) => 1D-myo-inositol 1-phosphate + ceramide-1 (C26) + 2 H+ in the endoplasmic reticulum. IPS phospholipase C (EC 3.1.4.-), encoded by ISC1. PMID 11006294, 18296751. model.S(602,512) curated (PR #222)
- H2O + inositol-P-ceramide B' (C24) => 1D-myo-inositol 1-phosphate + ceramide-2' (C24) + 2 H+ in the endoplasmic reticulum. IPS phospholipase C (EC 3.1.4.-), encoded by ISC1. PMID 11006294, 18296751. model.S(602,513) curated (PR #222)
- H2O + inositol-P-ceramide B' (C26) => 1D-myo-inositol 1-phosphate + ceramide-2' (C26) + 2 H+ in the endoplasmic reticulum. IPS phospholipase C (EC 3.1.4.-), encoded by ISC1. PMID 11006294, 18296751. model.S(602,514) curated (PR #222)
- H2O + inositol-P-ceramide B (C24) => 1D-myo-inositol 1-phosphate + ceramide-2 (C24) + 2 H+ in the endoplasmic reticulum. IPS phospholipase C (EC 3.1.4.-), encoded by ISC1. PMID 11006294, 18296751. model.S(602,515) curated (PR #222)
- H2O + inositol-P-ceramide B (C26) => 1D-myo-inositol 1-phosphate + ceramide-2 (C26) + 2 H+ in the endoplasmic reticulum. IPS phospholipase C (EC 3.1.4.-), encoded by ISC1. PMID 11006294, 18296751. model.S(602,516) curated (PR #222)
- H2O + inositol-P-ceramide C (C24) => 1D-myo-inositol 1-phosphate + ceramide-3 (C24) + 2 H+ in the endoplasmic reticulum. IPS phospholipase C (EC 3.1.4.-), encoded by ISC1. PMID 11006294, 18296751. model.S(602,517) curated (PR #222)
- H2O + inositol-P-ceramide C (C26) => 1D-myo-inositol 1-phosphate + ceramide-3 (C26) + 2 H+ in the endoplasmic reticulum. IPS phospholipase C (EC 3.1.4.-), encoded by ISC1. PMID 11006294, 18296751. model.S(602,518) curated (PR #222)
- H2O + inositol-P-ceramide D (C24) => 1D-myo-inositol 1-phosphate + ceramide-4 (C24) + 2 H+ in the endoplasmic reticulum. IPS phospholipase C (EC 3.1.4.-), encoded by ISC1. PMID 11006294, 18296751. model.S(602,519) curated (PR #222)
- H2O + inositol-P-ceramide D (C26) => 1D-myo-inositol 1-phosphate + ceramide-4 (C26) + 2 H+ in the endoplasmic reticulum. IPS phospholipase C (EC 3.1.4.-), encoded by ISC1. PMID 11006294, 18296751. model.S(602,520) curated (PR #222)
- ATP + phytosphingosine => ADP + H+ + phytosphingosine 1-phosphate in the endoplasmic reticulum. sphingolipid long chain base kinase (phytosphingosine) (EC 2.7.1.91), encoded by LCB5 or LCB4. PMID 18296751, 9677363.
- phytosphingosine 1-phosphate => 2-hydroxyhexadecanal + O-phosphoethanolamine in the endoplasmic reticulum. Phytosphingosine phosphate lyase (EC 4.1.2.27), encoded by DPL1. PMID 18296751, 9334171.
- H2O + NAD + 2-Propynal <=> 2 H+ + NADH + Propynoate in the cytoplasm. 2-Propyn-1-al:NAD+ oxidoreductase (EC 1.2.1.3), encoded by HFD1. added after new annotation (PR #142)
- H2O + NAD + 3alpha,7alpha-Dihydroxy-5beta-cholestan-26-al <=> 2 H+ + NADH + 3alpha,7alpha-Dihydroxy-5beta-cholestanate in the cytoplasm. 3alpha,7alpha-Dihydroxy-5beta-cholestan-26-al:NAD+ oxidoreductase (EC 1.2.1.3), encoded by HFD1. added after new annotation (PR #142)